AGORA2 Escherichia coli 2875000: Exchange/demand reaction
Organism: Escherichia coli 2875000
585 reactions and 117 genes.

- ATP + H2O => ADP + H+ + phosphate in the cytosol. Demand for ATP, Cytosolic, no gene assigned. MetaNetX MNXR892.
- => DNA replication in the cytosol. DNA replication, encoded by (EC2875000_RS11575 or WP_001639673.1) and unknown genes and (WP_001703146.1 or EC2875000_RS16100) and EC2875000_RS03010 and unknown gene and EC2875000_RS16985 and (EC2875000_RS06595 or WP_000761761.1 or WP_000918827.1 or WP_000710150.1) and unknown gene and (WP_000072067.1 or EC2875000_RS03555) and EC2875000_RS02425 and (EC2875000_RS22520 or EC2875000_RS10835 or EC2875000_RS01845 or WP_000126652.1 or WP_000290816.1) and EC2875000_RS19450 and EC2875000_RS20215 and EC2875000_RS03540 and unknown gene and EC2875000_RS06765 and EC2875000_RS10565 and EC2875000_RS21565 and EC2875000_RS06800 and unknown genes and EC2875000_RS03545.
- => Protein biosynthesis in the cytosol. Protein biosynthesis, encoded by EC2875000_RS12100 and (EC2875000_RS02420 or EC2875000_RS0123650) and EC2875000_RS13950 and EC2875000_RS04245 and EC2875000_RS02225 and EC2875000_RS13960 and EC2875000_RS22675 and EC2875000_RS05430 and EC2875000_RS05240 and EC2875000_RS19440 and EC2875000_RS14355 and unknown gene and EC2875000_RS05730 and EC2875000_RS10605 and EC2875000_RS00825 and EC2875000_RS06600 and EC2875000_RS22650 and EC2875000_RS19960 and EC2875000_RS13970 and EC2875000_RS22665 and EC2875000_RS13965 and EC2875000_RS22645 and EC2875000_RS22600 and EC2875000_RS02215 and unknown gene and EC2875000_RS05925 and EC2875000_RS01105 and EC2875000_RS22660 and EC2875000_RS22695 and EC2875000_RS0123420 and EC2875000_RS13955 and EC2875000_RS22655 and EC2875000_RS05735 and EC2875000_RS04250 and EC2875000_RS05920 and EC2875000_RS22705 and EC2875000_RS22720 and EC2875000_RS21545 and EC2875000_RS03535 and EC2875000_RS03870 and EC2875000_RS13400 and EC2875000_RS21640 and EC2875000_RS22685 and EC2875000_RS22635 and EC2875000_RS10090 and EC2875000_RS22700 and EC2875000_RS17970 and EC2875000_RS17035 and EC2875000_RS22330 and EC2875000_RS22605 and EC2875000_RS22710 and (EC2875000_RS26720 or WP_000004432.1 or EC2875000_RS22560) and EC2875000_RS22670 and EC2875000_RS06025 and EC2875000_RS22680 and EC2875000_RS22690 and (EC2875000_RS22615 or EC2875000_RS21065) and EC2875000_RS22630 and EC2875000_RS09430 and EC2875000_RS22625 and EC2875000_RS22610 and EC2875000_RS13345 and EC2875000_RS22640 and EC2875000_RS02220 and (EC2875000_RS01535 or EC2875000_RS08035) and EC2875000_RS17775 and EC2875000_RS22715 and EC2875000_RS09415 and EC2875000_RS22590 and EC2875000_RS03865 and EC2875000_RS05435 and unknown gene and EC2875000_RS01115 and EC2875000_RS01110 and unknown gene and EC2875000_RS09115 and EC2875000_RS0123500.
- => RNA transcription in the cytosol. RNA transcription, encoded by EC2875000_RS06645 and EC2875000_RS22595 and unknown genes and EC2875000_RS02205 and EC2875000_RS09600 and (WP_000239730.1 or EC2875000_RS03530) and EC2875000_RS09425 and EC2875000_RS11140 and EC2875000_RS02210 and (WP_001031055.1 or EC2875000_RS06005) and (WP_001703727.1 or EC2875000_RS06590) and unknown gene.
Boundary reactions, cytosol, leaves the system: 4-Hydroxy-benzyl alcohol; 5-deoxyribose; 5-Methylthio-D-ribose; S-Adenosyl-4-methylthio-2-oxobutanoate; glycolaldehyde; Hydroquinone; Sodium; Biotin; 5-Deoxyadenosine; glycine betaine; KDO(2)-lipid IV(A) with laurate; [ThiS protein].
Boundary reactions, cytosol, both ways: 4,5-dihydroxy-2,3-pentanedione; Produced biomass; Peptidoglycan polymer (n-1 subunits); 5,6-Dimethylbenzimidazole; Sulfur; Thiocarboxy-[ThiS protein].
Boundary reactions, extracellular space, both ways: 1,5-Diaminopentane; 1-hydroxy S-ibuprofen; 1-hydroxy S-ibuprofen-glucuronide; 1-OH-midazolam-glucuronide; 1-OH-midazolam; 2-Dehydro-3-deoxy-D-gluconate; 2-Demethylmenaquinone 8; 2-hydroxy-atorvastatin-acid / ortho-hydroxy-atorvastatin acid; 2-hydroxy-atorvastatin-acyl-glucuronide; 2-hydroxy-atorvastatin-lactone / ortho-hydroxy-atorvastatin lactone; 2-hydroxy-atorvastatin-lactone-glucuronide; 2-hydroxy-S-ibuprofen; 2-hydroxy S-ibuprofen-glucuronide; 2-Hydroxyphenylacetate; 2-Oxobutanoate; 2-Hydroxycarbamazepine; 2-Hydroxy Carbamazepine Glucuronide; 2-Hydroxymetronidazole; 2-Hydroxymetronidazole Glucuronide; (3,4-dihydroxyphenyl)acetate; L-dopa; 3-hydroxy S-ibuprofen; 3-hydroxy S-ibuprofen-glucuronide; 3-Hydroxyphenylacetate; 3-methoxy-acetaminophen; 3-Hydroxycarbamazepine; 3-Hydroxy Carbamazepine Glucuronide; 3-Hydroxydesloratadine; 3-Hydroxydesloratadine Glucuronide; 3-Hydroxy N-Desethylamiodarone (3-Hydroxy_MDEA) (M8); 3-Hydroxy N-Desethylamiodarone Glucuronide (3-Hydroxy_MDEA_Glc) (M15); 3-Hydroxymorphinan; 3-Hydroxymorphinan O-Glucuronide; 4-Aminobutanoate; 4-Aminobenzoate; 4-Dehydroxytempol; 4-Dehydroxytempol 1-O-Glucuronide; 4-OH-midazolam-glucuronide; (4-hydroxyphenyl)acetaldehyde; 4-Hydroxydiclofenac; 4-Hydroxydiclofenac Glucuronide; 4-Hydroxybenzyl Ketoprofen; 4-Hydroxybenzyl Ketoprofen Glucuronide; 4-Hydroxy Levamisole (M1); 4-Hydroxy Levamisole Glucuronide; 4-Hydroxymethamphetamine; 4-Hydroxymethamphetamine Glucuronide; 4-Hydroxypropanolol; 4-Hydroxypropranolol Glucuronide; 4-Hydroxytriazolam; 4-Hydroxy Triazolam Glucuronide; 4-Hydroxyvoriconazole; 4-Hydroxyvoriconazole Glucuronide; 4-OH-midazolam; 5-Aminosalicylic Acid (Mesalamine); 5-Fluorouracil; 5-Methyltetrahydrofolate; 5-Hydroxy-Sulfapyridine; 5-Hydroxy-Sulfapyridine-O-Glucuronide; 5-hydroxy-fluvastatin; 5-hydroxy-fluvastatin-glucuronide; 6-beta-OH-gliclazide; 6-beta-OH-gliclazide-glucuronide; 6-hydroxy-fluvastatin; 6-hydroxy-fluvastatin-glucuronide; 7-Aminoclonazepam; 7-beta-OH-gliclazide; 7-beta-OH-gliclazide-glucuronide; 7-Dehydrochenodeoxycholate; 3alpha,12alpha-Dihydroxy-7-oxo-5beta-cholanate; 7-hydroxy-Efavirenz; 7-hydroxy-Efavirenz Glucuronide; 8,14-Dihydroxyefavirenz; 8,14-Dihydroxyefavirenz Glucuronide; 8-hydroxy-Efavirenz; 8-hydroxy-Efavirenz Glucuronide; chenodeoxycholate; L-cysteate(1-); N-Hydroxylated Phenacetin; N-Hydroxylated Phenacetin Glucuronide; R-6-Hydroxywarfarin; R-6-Hydroxywarfarin Glucuronate; R-7-Hydroxywarfarin; R-7-Hydroxy Warfarin Glucuronate; R-8-Hydroxywarfarin; R-8-Hydroxywarfarin Glucuronate; S-4-Hydroxywarfarin; S-4-Hydroxywarfarin Glucuronate; S-6-Hydroxywarfarin; S-6-Hydroxywarfarin Glucuronate; Acetate; N-Acetyl-5-Aminosalicylic Acid; Acetyl 4-Aminobenzoylglycine; Acetyl 4-Aminobenzoylglycine Glucuronide; Acetaldehyde; N-acetyl-D-glucosamine; N-Acetylisoniazid; acetaminophen/ paracetamol; Acetaminophen Glucuronide; Acetaminophen glucuronide; Adenosine; Adenosylcobalamin; 2-Oxoglutarate; D-alanine; L-alanine; L-alanyl-L-aspartate; L-alanyl-L-glutamine; L-alanyl-L-glutamate; L-alanylglycine; L-alanyl-L-histidine; L-alanyl-L-leucine; L-alanyl-L-threonine; Allantoin; 4-Hydroxyalprazolam; 4-Hydroxyalprazolam Glucuronide; Alpha-Hydroxyalprazolam; Alpha-Hydroxyalprazolam Glucuronide; Desmethylalfentanil (AM14); Desmethylalfentanil Glucuronide (AM14 Glucuronide); AM1c (cyclosporine); AM1c-glucuronide (cyclosporine); N-(4-Hydroxyphenyl)Propanamide (AM5); N-(4-Hydroxyphenyl)Propanamide Glucuronide (AM5 Glucuronide); Desmethylnoralfentanil (AM6); Desmethylnoralfentanil Glucuronide (AM6 Glucuronide); Amiodarone; Carboxylamiodarone (M12); Carboxylamiodarone Glucuronide (M19); Amiodarone Glucuronide (M16); 4-Aminobenzoylglycine; 4-Aminobenzoylglycine Glucuronide; Oxidation Product Of M3 M6; Amantadine M6 Glucuronide; 7-Amino Nitrozepam; L-arabinose; Arbutin; L-arginine; L-asparagine; arsenite; arsenate; L-aspartate; atorvastatin-acid; atorvastatin-acyl-glucuronide / G2; atorvastatin-ether-glucuronide -G1; atorvastatin-lactone; atorvastatin-lactone-ether-glucuronide / G3; (Bis-(P-Hydroxyphenyl)-Pyridyl-2-Methane; Bis-(P-Hydroxy-Phenyl)-Pyridyl-2-Methane Glucuronide; BILR 355; BILR M10.
Boundary reactions, extracellular space, both ways: BILR M12; BILR M14; BILR M15; BILR M16; BILR M7; Bosentan; Bosentan Glucuronide; Biotin; butanesulfonate; benzoate; Benzoic Acid Glucuronide; Benzamide; calcium(2+); S-carboxy ibuprofen; S-carboxy ibuprofen glucuronide; Cob(I)alamin; Cob(II)alamin; Carbamazepine; Carbamazepine Glucuronide; Cadmium; CD6168; CD6168 Glucuronide; cellobiose; L-cysteinylglycine; Chloramphenicol; Chloramphenicol 3-Glucuronide; Choline; Cholate; Citrate; Chloride; Celecoxib; Carboxycelecoxib; Carboxycelecoxib Glucuronide; Celecoxib Glucuronide; Clopidogrel Carboxylic Acid; Clopidogrel Acyl-Beta-D-Glucuronide; Carbon dioxide; Co2+; L-Carnitine; cerivastatin-M1; cerivastatin-M23; cytosine; crotonobetaine; Cu2+; cerivastatin-M1-glucuronide; cerivastatin-M23-glucuronide; Cyanate; Cytidine; Clonazepam; Deaminated Amiodarone (M5); Deaminated Amiodarone Glucuronide (M14); 2-deoxyadenosine; Diclofenac; Diclofenac Acyl Glucuronide; deoxycholic acid; Deoxycytidine; Di-N-Desethylamiodarone (DDEA); Di-N-Desethylamiodarone Glucuronide Conjugate (DDEA_Glc); Desmethylastemizole; Desmethylastemozole Glucuronide; Gemcitabine; 2,2-Difluorodeoxyuridine; glycochenodeoxycholate; Deoxyguanosine; 5,6-Dihydro-5-fluorouracil; 2,3-dihydroxicinnamic acid; 3-(2,3-Dihydroxyphenyl)propanoate; Digoxin; Digoxin 16-Glucuronide; Deoxyinosine; Deleobuvir; Deleobuvir Glucuronide; Dimethylamine; Dimethyl sulfide; Dimethyl sulfoxide; 5-O-Desmethyl Donepezil; 6-O-Desmethyldonepezil; Donepezil Metabolite M11; Donepezil Metabolite M12; Donepezil Metabolite M13; Donepezil Metabolite M14; Donepezil Metabolite M9; Etravarine Dihydroxylated (M4, M5, M6); Etravarine Dihydroxylated Glucuronide; Dihydroxyvoriconazole; Dihydroxyvoriconazole Glucuronide; Dopamine; 2-deoxy-D-ribose; Deoxyuridine; Dextrorphan; Dextrorphan O-Glucuronide; Efavirenz; Efavirenz Glucuronide; Eltrombopag; Eltrombopag Glucuronide (M2); Eltrombopag M3 (Glucuronide Conjugate); Eltrombopag M4 (Glucuronide Conjugate); Estradiol c; 17beta-estradiol 3-glucosiduronic acid; Estriol c; 16-Glucuronide-estriol; Estrone cytosol; estrone 3-glucosiduronic acid; Ethanolamine; ethanesulfonate; Ethanol; Ezetimibe; Ezetimibe Glucuronide; formaldehyde; 5-Fluorocytosine; Fe2+; Fe3+; Ferrichrome; Folate; Formate; D-Fructose; D-Fructuronate; L-Fucose 1-phosphate; Fumarate; fluvastatin; fluvstatin-glucuronide; des-isopropyl-dihydro-fluvastatin-tetranor; des-isopropyl-dihydro-fluvastatin-tetranor-glucuronide; D-Glucose 6-phosphate; D-Galactose; D-Galactarate; D-Galactonate; galactitol; D-Galacturonate; D-Glucosamine; gamma-butyrobetaine; glycocholate; glucuronide-conjugate of 3-methoxy-acetaminophen; D-glucose; D-gluconate; D-glucarate(2-); D-glucuronate; L-glutamine; Galantamine; Galantamine Glucuronide; L-glutamate; Glycine; Glycyl-L-asparagine; Glycyl-L-aspartate; glycine betaine; Glycerol; Glycerol 3-phosphate; glycolate; Gly-Cys; Glycyl-L-glutamine.
Boundary reactions, extracellular space, both ways: Glycyl-L-glutamate; Glycylleucine; Glycyl-L-methionine; Glycylphenylalanine; Glycylproline; Glycyl-L-tyrosine; Gemfibrozil; Gemfibrozil 1-O-Beta-Glucuronide; Gemfibrozil M1 (4-Ring Hydroxylated Metabolite); Gemfibrozil M2 (Benzyl Alcohol Metabolite); Gemfibrozil M3 (Benzoic Acid Metabolite); M3 Glucuronide; M2 Glucuronide; M1 Glucuronide; Guanosine; glucuronide-thiomethyl-acetaminophen conjugate; proton; Hydrogen; Water; Hexadecanoate (n-C16:0); hexanesulfonate; Hg2+; L-histidine; Hesperetin; Hesperetin 3,7-Diglucuronide; Hesperetin 3-O-Glucuronide (Aglycone Of Hesperidin); Hesperetin 3-O-Sulfate; Hesperetin 3-O-Glucuronide 7-Sulfate; Hesperetin 7-O-Glucuronide (Aglycone Of Hesperidin); Hesperetin 7-O-Sulfate; Hesperetin 7-O-Glucuronide 3-Sulfate; Hypoxanthine; ibuprofen-S; ibuprofen acyl glucuronide; L-Idonate; L-isoleucine; Indomethacin; Indomethacin Glucuronide; indole-3-acetate; Indole; Inosine; Indinavir; Indanyl Glucuronide M1; Isethionic acid; Isoniazid; Isosorbide 5-Mononitrate; Isosorbide 5-Mononitrate 2-Beta-D-Glucuronide; potassium; Ketoprofen (2-(3-Benzoylphenyl)Propionic Acid); Ketoprofen Glucuronide; D-lactate; L-lactate; Lactulose; Lactose; L-leucine; Losartan-E3174/ losartan-M6; Losartan; Losartan-N1-glucuronide; Losartan-M4 (glucuronide derivative); Losartan-N2-glucuronide / Losartan-M7; L-lysine; L-malate; Maltose; Maltohexaose; maltotriose; D-Mannose; D-Mannose 6-phosphate; mannotriose (beta-1,4); Midazolam; Midazolam Glucuronide; Midazolam-Glucuronide; Melibiose; methanol; D-Methionine; L-methionine; L-methionyl-L-alanine; L-methionine-R-sulfoxide; L-Methionine Sulfoxide; magnesium; Misonidazole; Misonidazole Glucuronide; Mn2+; D-Mannitol; 3-(n-Morpholino)Propanesulfonic Acid; Menaquinone 7; Menaquinone 8; Morphine; Morphine 3-Glucuronide; Morphine 6-Glucuronide; methanesulfonate; Metronidazole; Metronidazole Beta-D-Glucuronide; Sodium; Nicotinate; Nicotinamide; Nitrosochloramphenicol; Ammonium; NMN; Nitrite; Nitrate; Nisoldipine (M5); Nisoldipine (M5) Glucuronide; Norverapamil; Norverapamil Glucuronide; Nitrazepam, Benzalin, Neozepam; O2; octadecanoate (n-C18:0); O-Desmethylepigalantamine; O-Desmethylepigalantamine Glucuronide; O-Desmethylgalantamine; O-Desmethylgalantamine Glucuronide; Etravarine Monohydroxylated (M1, M2, M3); Etravarine Monohydroxylated Glucuronide (M7); P-Hydroxyphenobarbital; Phenobarbital O-Glucuronide; Ornithine; oxalate(2-); phenylacetate; Lead; p-Cresol; L-phenylalanine; Protoheme; p-hydroxyphenylpropionic acid; 3-(3-Hydroxyphenyl)Propionate Glucuronide; Phenacetin Glucuronide; hydrogenphosphate; Pimelate; (R)-Pantothenate; Propionate; Diphosphate; Phenylpropanoate; L-proline; Probenecid; Probenecid Acyl Beta-D-Glucuronide; Prontosil; Prontosil Glucuronide; Propranolol; Propranolol Glucuronide; Paroxetine Mi; Paroxetine Mii; Paroxetine Mii Glucuronide; Paroxetine Mi Glucuronide; Putrescine; pitavastatin; pitavastatin-glucuronide; pravastatin; pravastatin glucuronide; Pyridoxamine; Pyridoxal; Pyridoxine.
Boundary reactions, extracellular space, both ways: R406; Lactam N-Glucuronide Of R406; R529; Glucuronide R529; R788 (Fostamatinib); Regorafenib; regorafenib-N-ß-glucuronide; Repaglinide; Repaglinide Acyl-Beta-D-Glucuronide; D-ribose; Riboflavin; L-Rhamnose; SKF 104557 (N-Despropyl Ropinirole); SKF 104557 Carbamyl Glucuronide; SKF 96990; SKF 96990 Glucuronide; Hydroxy Ropinirole; SKF 89124 Glucuronide; rosuvastatin; rosuvastatin-glucuronide; Salicin; Sb-611855 (Intermediate Of M3); Sb_Y (Intermediate Of M4); D-glucitol; SCH 488128; SCH 57871; SCH 57871 Glucuronide; selenate; selenite; D-serine; L-serine; Nw 1689 (N-Dealkylated Safinamide); Nw 1689 Acyl Glucuronide; Sulfathiazole; Sulfathiazole Glucuronide; Siroheme; simvastatin-acyl-glucuronide; 2-Sulfamoylacetylphenol; 2-Sulfamoylacetylphenol Glucuronide; simvastatin dihydroxy acid form; SN-38; SN38 glucuronide; sulfate; Spermidine; Sulfinpyrazone; Sulfinpyrazone Glucuronide; Sulfinpyrazone Sulfone; Sulfinpyrazone Sulfone Glucuronide; Sitagliptin; Sitagliptin M3 (Ether Glucuronide Conjugate Of A Hydroxylated Derivative); Sitagliptin M4 (N-Carbomyl Glucuronide Conjugate); Stachyose; Succinate; Sucrose; sulfoacetate; D-Tagaturonate; N-(2-Methyl-3-Chlorophenyl)-Anthranilic Acid; Taurine; taurocholate; taurochenodeoxycholate; Taurodeoxycholic acid; Troglitazone; Troglitazone Glucuronide; 5,6,7,8-Tetrahydrofolate; Thiamin; L-threonine; thiomethyl-sulphoxide-conjugate-acetaminophen; Thymidine; Tolfenamic Acid; Tolfenamic Acid 1A; Tolfenamic Acid 1B; Tolfenamic Acid 1X; Tolfenamic Acid 2; Tolfenamic Acid 2A; Tolfenamic Acid 3; Tolfenamic Acid 4; N-(2-Hydroxymethyl-3-Chlorophenyl)-Anthranilic Acid; N-(2-Hydroxymethyl-3-Chloro-4-Hydroxyphenyl)-Anthranilic Acid; N-(2-Formyl-3-Chlorophenyl) Anthranilic Acid; N-(2-Methyl-3- Chloro-4-Hydroxyphenyl)-Anthranilic Acid; Tolfenamic Acid M4A; N-(2-Methyl-3-Chloro-5-Hydroxyphenyl)-Anthranilic Acid; Tolfenamic Acid M5A; Tolfenamic Acid M5B; N-(2-Carboxy-3-Chlorophenyl)-Anthranilic Acid; N-(2-Methyl-3-Chloro-4-Metoxyphenyl)-Anthranilic Acid; Telmisartan; Telmisartan Glucuronide; trimethylamine; thiomethyl-conjugate-acetaminophen; Trimethylamine N-oxide; Tolcapone; Tolcapone N-Acetyl Amino Metabolite; Tolcapone N-Acetyl Amino Glucuronide; Tolcapone Amine Derivative; Tolcapone Amine Glucuronide; Tolcapone 3-Beta-D-Glucuronide; Tempol 1-O-Glucuronide And 4-O-Glucoside; Tempol 4-O-Glucoside; Tempol 4-O-Glucuronide; Tempol Hydroxylamine; Trehalose; L-tryptophan; thiomethyl-sulphoxide-acetaminophen-glucuronide; thiosulfate(2-); tetradecanoate (n-C14:0); L-tyrosine; uracil; Uridine; L-valine; Xanthine; aldehydo-D-xylose; Zinc.